One subsystem of Path2Models BMID000000142242, a genome-scale metabolic model of Streptococcus pneumoniae serotype 1 (strain INV104): 2 reactions and 1 gene.
The model assigns no subsystems; reactions are grouped by the KEGG pathway of their KEGG reaction, so a group may be only a fragment of its pathway. Arrows are two-way because the pipeline did not curate directions.

reaction | equation | compartment | EC | gene rule | PMID
R07771 | AMP + a [lipoyl-carrier protein] N6-lipoyl-L-lysine ⇌ lipoyl-AMP(1-) + apoprotein | intracellular | 2.7.7.63 | INV104_10010 | -
ATP:lipoate adenylyltransferase | H(+) + lipoate + ATP ⇌ diphosphate(3-) + lipoyl-AMP(1-) | intracellular | 2.7.7.63 | INV104_10010 | -

Subsystem: Lipoic acid metabolism